One subsystem of Results_151012_ethanol_0.25_iMM904_NADcorrected_1127_FTHFLm_YPEtoh_g_m_n_c (tlawrence3/Tasmanian-Devil), a genome-scale metabolic model of Saccharomyces cerevisiae S288C: 18 reactions and 15 genes.
The model file names no subsystems; reactions are grouped by the subsystem or pathway that their identifiers have in BiGG, VMH, KEGG or MetaCyc, so a group may be only a fragment of its pathway.

- L_Asparagine [extracellular space] ⇌ L_Asparagine [cytosol]. L asparagine reversible transport via proton symport, encoded by GAP1 [YKR039W] or AGP1 [YCL025C] or GNP1 [YDR508C] or DIP5 [YPL265W].
- L_Aspartate [extracellular space] ⇌ L_Aspartate [cytosol]. L aspartate reversible transport via proton symport, encoded by AGP3 [YFL055W] or GAP1 [YKR039W] or DIP5 [YPL265W].
- R R 2 3 Butanediol [cytosol] ⇌ R R 2 3 Butanediol [extracellular space]. R R  butanediol transport, no gene assigned.
- Cytosine [extracellular space] → Cytosine [cytosol]. Cytosine transport in via proton symport, encoded by FCY2 [YER056C] or FCY21 [YER060W] or FCY22 [YER060W-A] or TPN1 [YGL186C].
- Fumarate [extracellular space] ⇌ Fumarate [cytosol]. Fumarate reversible transport via symport, no gene assigned.
- L_Glutamate [extracellular space] ⇌ L_Glutamate [cytosol]. L glutamate transport via proton symport  reversible, encoded by AGP3 [YFL055W] or STL1 [YDR536W] or GAP1 [YKR039W] or AGP1 [YCL025C] or DIP5 [YPL265W].
- L_Histidine [extracellular space] ⇌ L_Histidine [cytosol]. L histidine reversible transport via proton symport, encoded by HIP1 [YGR191W] or GAP1 [YKR039W] or AGP1 [YCL025C] or TAT1 [YBR069C].
- Indole 3 acetaldehyde [cytosol] ⇌ Indole 3 acetaldehyde [extracellular space]. Indoleacetaldehyde transport  extracellular, no gene assigned.
- L_Isoleucine [extracellular space] ⇌ L_Isoleucine [cytosol]. L isoleucine reversible transport via proton symport, encoded by TAT1 [YBR069C] or GAP1 [YKR039W] or AGP1 [YCL025C] or BAP2 [YBR068C] or BAP3 [YDR046C].
- L_Leucine [extracellular space] ⇌ L_Leucine [cytosol]. L leucine reversible transport via proton symport, encoded by TAT1 [YBR069C] or GAP1 [YKR039W] or AGP1 [YCL025C] or BAP2 [YBR068C] or BAP3 [YDR046C] or GNP1 [YDR508C].
- L_Malate [extracellular space] ⇌ L_Malate [cytosol]. L malate reversible transport via proton symport, no gene assigned.
- L_Phenylalanine [extracellular space] ⇌ L_Phenylalanine [cytosol]. L phenylalanine reversible transport via proton symport, encoded by GAP1 [YKR039W] or AGP1 [YCL025C] or TAT2 [YOL020W] or BAP2 [YBR068C] or BAP3 [YDR046C].
- Riboflavin [extracellular space] → Riboflavin [cytosol]. Riboflavin transport in via proton symport, no gene assigned.
- L_Serine [extracellular space] ⇌ L_Serine [cytosol]. L serine reversible transport via proton symport, encoded by AGP3 [YFL055W] or AGP1 [YCL025C] or GNP1 [YDR508C] or GAP1 [YKR039W] or DIP5 [YPL265W].
- L_Threonine [extracellular space] ⇌ L_Threonine [cytosol]. L threonine reversible transport via proton symport, encoded by GAP1 [YKR039W] or TAT1 [YBR069C] or AGP1 [YCL025C] or GNP1 [YDR508C].
- L_Tryptophan [extracellular space] ⇌ L_Tryptophan [cytosol]. L tryptophan reversible transport via proton symport, encoded by TAT1 [YBR069C] or GAP1 [YKR039W] or TAT2 [YOL020W] or BAP2 [YBR068C] or BAP3 [YDR046C].
- L_Tyrosine [extracellular space] ⇌ L_Tyrosine [cytosol]. L tyrosine reversible transport via proton symport, encoded by TAT1 [YBR069C] or GAP1 [YKR039W] or AGP1 [YCL025C] or BAP2 [YBR068C] or TAT2 [YOL020W] or BAP3 [YDR046C] or AGP1 [YCL025C].
- L_Valine [extracellular space] ⇌ L_Valine [cytosol]. L valine reversible transport via proton symport, encoded by GAP1 [YKR039W] or AGP1 [YCL025C] or BAP3 [YDR046C] or TAT1 [YBR069C] or BAP2 [YBR068C].

Genes: GAP1, AGP1, GNP1, DIP5, AGP3, FCY2, FCY21, FCY22, TPN1, STL1, HIP1, TAT1, BAP2, BAP3, TAT2

Subsystem: Transport